One subsystem of AGORA2 Escherichia coli KTE208, a genome-scale metabolic model of Escherichia coli KTE208, version 2.01: 17 reactions and 21 genes.

1. ATP phosphoribosyltransferase, EC 2.4.2.17
   ATP + 5-Phospho-alpha-D-ribose 1-diphosphate => Diphosphate + 1-(5-Phosphoribosyl)-ATP  (cytosol)
   Genes: 1181754.3.2509_1.peg
   MetaNetX MNXR68424

2. phosphoribosyl-ATP pyrophosphatase, EC 3.6.1.31
   H2O + 1-(5-Phosphoribosyl)-ATP => H+ + Diphosphate + 1-(5-Phosphoribosyl)-AMP  (cytosol)
   Genes: 1181754.3.2516_5_4.peg
   MetaNetX MNXR4426

3. phosphoribosyl-AMP cyclohydrolase, EC 3.5.4.19
   H2O + 1-(5-Phosphoribosyl)-AMP => 1-(5-Phosphoribosyl)-5-[(5-phosphoribosylamino)methylideneamino]imidazole-4-carboxamide  (cytosol)
   Genes: 1181754.3.2516_5_4.peg
   MetaNetX MNXR4424

4. 1-(5-phosphoribosyl)-5-[(5-phosphoribosylamino)methylideneamino)imidazole-4-carboxamide isomerase, EC 5.3.1.16
   1-(5-Phosphoribosyl)-5-[(5-phosphoribosylamino)methylideneamino]imidazole-4-carboxamide <=> 5-[(5-phospho-1-deoxyribulos-1-ylamino)methylideneamino]-1-(5-phosphoribosyl)imidazole-4-carboxamide  (cytosol)
   Genes: 1181754.3.2514_6.peg
   MetaNetX MNXR4439

5. Imidazole-glycerol-3-phosphate synthase, EC 2.4.2.-
   L-glutamine + 5-[(5-phospho-1-deoxyribulos-1-ylamino)methylideneamino]-1-(5-phosphoribosyl)imidazole-4-carboxamide => 5-Amino-1-(5-Phospho-D-ribosyl)imidazole-4-carboxamide + D-erythro-1-(Imidazol-4-yl)glycerol 3-phosphate + L-glutamate + H+  (cytosol)
   Genes: 1181754.3.2513_7.peg
   MetaNetX MNXR31741

6. imidazoleglycerol-phosphate dehydratase, EC 4.2.1.19
   D-erythro-1-(Imidazol-4-yl)glycerol 3-phosphate => H2O + 3-(Imidazol-4-yl)-2-oxopropyl phosphate  (cytosol)
   Genes: 1181754.3.2512_11_8.peg
   MetaNetX MNXR3090

7. Histidinol-phosphate aminotransferase (EC 2.6.1.9)
   2-Oxoglutarate + L-Histidinol phosphate <=> L-glutamate + 3-(Imidazol-4-yl)-2-oxopropyl phosphate  (cytosol)
   Genes: 1181754.3.2511_9.peg
   MetaNetX MNXR31722

8. formimidoylglutamase, EC 3.5.3.8
   N-Formimidoyl-L-glutamate + H2O + H+ => Formamide + L-glutamate  (cytosol)
   Genes: A15Q_RS01980
   MetaNetX MNXR33152

9. histidinol-phosphatase, EC 3.1.3.15
   H2O + L-Histidinol phosphate => L-Histidinol + phosphate  (cytosol)
   Genes: 1181754.3.2512_11_8.peg
   MetaNetX MNXR2969

10. histidinol dehydrogenase, EC 1.1.1.23
   H2O + L-Histidinol + 2 NAD+ => 3 H+ + L-histidine + 2 NADH  (cytosol)
   Genes: 1181754.3.2510_15.peg
   MetaNetX MNXR2968

11. Histidase, EC 4.3.1.3
   L-histidine => Ammonium + Urocanate  (cytosol)
   Genes: WP_001316209.1 or A15Q_RS0125185
   MetaNetX MNXR83116

12. Histidine Decarboxylase, EC 4.1.1.22, 4.1.1.28
   H+ + L-histidine => CO2 + Histamine  (cytosol)
   Genes: A15Q_RS02225 or WP_001005579.1
   Rhea 20843; KEGG R01167; MetaNetX MNXR100581

13. L-histidinol:NAD+ oxidoreductase
   L-Histidinol + NAD+ <=> H+ + L-Histidinal + NADH  (cytosol)
   Genes: (A15Q_RS12395 or WP_001296211.1) or (A15Q_RS12395 or WP_001296211.1)
   MetaNetX MNXR58251

14. L-histidinal:NAD+ oxidoreductase
   H2O + L-Histidinal + NAD+ => 2 H+ + L-histidine + NADH  (cytosol)
   Genes: (WP_001296211.1 or A15Q_RS12395) or (WP_001296211.1 or A15Q_RS12395)
   MetaNetX MNXR59227

15. Imidazole Acetaldeyde Dehydrogenase, EC 1.2.1.3
   H2O + imidazole-4-acetaldehyde + NAD+ => 2 H+ + imidazol-4-ylacetate + NADH  (cytosol)
   Genes: WP_000153502.1 or WP_000115926.1 or WP_000997839.1 or WP_001309845.1 or WP_001075682.1
   Rhea 31062; KEGG R04065; MetaNetX MNXR95745

16. iad[c] amidohydrolase, EC 3.5.1.4
   H2O + Indole-3-acetamide => indole-3-acetate + Ammonium  (cytosol)
   Genes: A15Q_RS22210
   MetaNetX MNXR81679

17. N-Formyl-L-aspartate amidohydrolase
   H2O + N-Formyl-L-aspartate <=> L-aspartate + Formate  (cytosol)
   Genes: A15Q_RS13890

Subsystem: Histidine metabolism